A KEGG organism pathway
Organism: Xanthomonas oryzae pv. oryzae PXO99A (Prokaryotes > Bacteria > other Gammaproteobacteria > Xanthomonas)
The steps and any description are KEGG's general ones. This genome's genes are matched to them by orthology.

## Interactions and regulation (reference wiring, genes placed by orthology)
- ptsI activates PXO_02220 [ptsH] by phosphorylation.
- PXO_02220 [ptsH] activates PXO_02221 [manXa] by phosphorylation.
- PXO_02221 [manXa] is linked to D-Mannose 6-phosphate (relation type not given).
- ptsI activates PXO_00487 [fruB]/PXO_02220 [ptsH] by phosphorylation.
- PXO_00487 [fruB]/PXO_02220 [ptsH] activates PXO_00489 [fruA] by phosphorylation.
- D-Mannose is linked to PXO_02221 [manXa] (relation type not given).
- PXO_00488 [fruK] is linked to beta-D-Fructose 1,6-bisphosphate (relation type not given).
- Nitrogen is linked to PXO_02225 [ptsN] (relation type not given).

## Genes
- ptsI (PXO_02219): phosphoenolpyruvate-protein phosphotransferase [K08483; EC 2.7.3.9]
- PXO_02220: phosphotransferase system HPr enzyme [K02784]
- PXO_02221: sugar transport protein [K02793; EC 2.7.1.191]
- PXO_00487: multiphosphoryl transfer protein (MTP) [K23993; EC 2.7.3.9, 2.7.1.202]
- PXO_00489: pts system fructose-specific eiibc component (eiibc-fru) (eii-fru) [K02770; EC 2.7.1.202]
- PXO_00488: 1-phosphofructokinase [K00882; EC 2.7.1.56]
- PXO_02225: nitrogen regulatory IIA protein [K02806; EC 2.7.1.-]

The pathway described above: Phosphotransferase system (PTS) - Xanthomonas oryzae pv. oryzae PXO99A
KEGG pathway xop02060
Class: Environmental Information Processing > Membrane transport
